alpha-Linolenic acid metabolism - Alicycliphilus denitrificans K601
KEGG pathway adk00592
Organism: Alicycliphilus denitrificans K601 (Prokaryotes > Bacteria > Betaproteobacteria > Alicycliphilus)
Derived from the reference map by orthology, which does not show that the pathway is active here.
Only part of this genome's gene assignments is listed here.
Class: Metabolism > Lipid metabolism

[Reactions]
- 3-Oxo-OPC8-CoA => OPC6-CoA. OPC6-CoA + Acetyl-CoA <=> CoA + 3-Oxo-OPC8-CoA (R07891, EC 2.3.1.16). Catalysed by acetyl-CoA acyltransferase: Alide2_0131, Alide2_0638, Alide2_1672.
- 3-Oxo-OPC6-CoA => OPC4-CoA. OPC4-CoA + Acetyl-CoA <=> CoA + 3-Oxo-OPC6-CoA (R07895, EC 2.3.1.16). Catalysed by acetyl-CoA acyltransferase: Alide2_0131, Alide2_0638, Alide2_1672.
- 3-Oxo-OPC4-CoA => (+)-7-Isojasmonic acid CoA. (+)-7-Isojasmonic acid CoA + Acetyl-CoA <=> CoA + 3-Oxo-OPC4-CoA (R07899, EC 2.3.1.16). Catalysed by acetyl-CoA acyltransferase: Alide2_0131, Alide2_0638, Alide2_1672.
- Phosphatidylcholine => (9Z,12Z,15Z)-Octadecatrienoic acid. Phosphatidylcholine + H2O <=> 1-Acyl-sn-glycero-3-phosphocholine + (9Z,12Z,15Z)-Octadecatrienoic acid (R07859, EC 3.1.1.4). Catalysed by phospholipase A1/A2: Alide2_4271.
- Phosphatidylcholine => (9Z,12Z,15Z)-Octadecatrienoic acid. Phosphatidylcholine + H2O <=> 2-Acyl-sn-glycero-3-phosphocholine + (9Z,12Z,15Z)-Octadecatrienoic acid (R07860, EC 3.1.1.32). Catalysed by phospholipase A1/A2: Alide2_4271.
